Cardiolipin Biosynthesis CL(18:1(9Z)/18:1(9Z)/22:6(4Z,7Z,10Z,13Z,16Z,19Z)/18:0) (SMP0070985, PW072001)

Organism: Mus musculus
Category: Metabolic

Steps
1. NADH + Dihydroxyacetone phosphate + Hydrogen Ion => NAD + Glycerol 3-phosphate; catalysed by Glycerol-3-phosphate dehydrogenase [NAD(+)], cytoplasmic (Gpd1)
2. Oleoyl-CoA + Glycerol 3-phosphate => Coenzyme A + LPA(18:1(9Z)/0:0); catalysed by Glycerol-3-phosphate acyltransferase 1, mitochondrial (Gpam)
3. LPA(18:1(9Z)/0:0) + Oleoyl-CoA => Coenzyme A + PA(18:1(9Z)/18:1(9Z)); catalysed by 1-acyl-sn-glycerol-3-phosphate acyltransferase epsilon (Agpat5)
4. Transport: PA(18:1(9Z)/18:1(9Z)) [Mitochondrial Outer Membrane] => PA(18:1(9Z)/18:1(9Z)) [Mitochondrial Inner Membrane]
5. Cytidine triphosphate + PA(18:1(9Z)/18:1(9Z)) => CDP-DG(18:1(9Z)/18:1(9Z)) + Pyrophosphate; catalysed by Phosphatidate cytidylyltransferase 2 (Cds2); EC 2.7.7.41
6. CDP-DG(18:1(9Z)/18:1(9Z)) + Glycerol 3-phosphate => Cytidine monophosphate + PGP(18:1(9Z)/18:1(9Z)); catalysed by CDP-diacylglycerol--glycerol-3-phosphate 3-phosphatidyltransferase, mitochondrial (Pgs1); EC 2.7.8.5
7. Water + PGP(18:1(9Z)/18:1(9Z)) => PG(18:1(9Z)/18:1(9Z)) + Phosphate; catalysed by Phosphatidylglycerophosphatase and protein-tyrosine phosphatase 1 (Ptpmt1)
8. PG(18:1(9Z)/18:1(9Z)) + CDP-DG(22:6(4Z,7Z,10Z,13Z,16Z,19Z)/18:0) => Cytidine monophosphate + CL(18:1(9Z)/18:1(9Z)/22:6(4Z,7Z,10Z,13Z,16Z,19Z)/18:0); catalysed by Cardiolipin synthase (CMP-forming) (Crls1)

Linked pathways
Glycolysis via Dihydroxyacetone phosphate

Proteins
Glycerol-3-phosphate acyltransferase 1, mitochondrial (Gpam, Q61586); Phosphatidylglycerophosphatase and protein-tyrosine phosphatase 1 (Ptpmt1, Q66GT5); CDP-diacylglycerol--glycerol-3-phosphate 3-phosphatidyltransferase, mitochondrial (Pgs1, Q8BHF7); Phosphatidate cytidylyltransferase 2 (Cds2, Q99L43); 1-acyl-sn-glycerol-3-phosphate acyltransferase epsilon (Agpat5, Q9D1E8); Cardiolipin synthase (CMP-forming) (Crls1, Q80ZM8); Glycerol-3-phosphate dehydrogenase [NAD(+)], cytoplasmic (Gpd1, P13707)

Metabolites
CDP-DG(18:1(9Z)/18:1(9Z)); CDP-DG(22:6(4Z,7Z,10Z,13Z,16Z,19Z)/18:0); CL(18:1(9Z)/18:1(9Z)/22:6(4Z,7Z,10Z,13Z,16Z,19Z)/18:0); Coenzyme A; Cytidine monophosphate; Cytidine triphosphate; Dihydroxyacetone phosphate; Glycerol 3-phosphate; Hydrogen Ion; LPA(18:1(9Z)/0:0); NAD; NADH; Oleoyl-CoA; PA(18:1(9Z)/18:1(9Z)); PG(18:1(9Z)/18:1(9Z)); PGP(18:1(9Z)/18:1(9Z)); Phosphate; Pyrophosphate; Water

Summary
Cardiolipin (CL) is an important component of the inner mitochondrial membrane where it constitutes about 20% of the total lipid composition. It is essential for the optimal function of numerous enzymes that are involved in mitochondrial energy metabolism (Wikipedia). Cardiolipin biosynthesis occurs mainly in the mitochondria, but there also exists an alternative synthesis route for CDP-diacylglycerol that takes place in the endoplasmic reticulum. This second route may supplement this pathway. All membrane-localized enzymes are coloured dark green in the image. First, dihydroxyacetone phosphate (or glycerone phosphate) from glycolysis is used by the cytosolic enzyme glycerol-3-phosphate dehydrogenase [NAD(+)] to synthesize sn-glycerol 3-phosphate. Second, the mitochondrial outer membrane enzyme glycerol-3-phosphate acyltransferase esterifies an acyl-group to the sn-1 position of sn-glycerol 3-phosphate to form 1-acyl-sn-glycerol 3-phosphate (lysophosphatidic acid or LPA). Third, the enzyme 1-acyl-sn-glycerol-3-phosphate acyltransferase converts LPA into phosphatidic acid (PA or 1,2-diacyl-sn-glycerol 3-phosphate) by esterifying an acyl-group to the sn-2 position of the glycerol backbone. PA is then transferred to the inner mitochondrial membrane to continue cardiolipin synthesis. Fourth, magnesium-dependent phosphatidate cytidylyltransferase catalyzes the conversion of PA into CDP-diacylglycerol. Fifth, CDP-diacylglycerol--glycerol-3-phosphate 3-phosphatidyltransferase synthesizes phosphatidylglycerophosphate (PGP). Sixth, phosphatidylglycerophosphatase and protein-tyrosine phosphatase dephosphorylates PGP to form phosphatidylglycerol (PG). Last, cardiolipin synthase catalyzes the synthesis of cardiolipin by transferring a phosphatidyl group from a second CDP-diacylglycerol to PG. It requires a divalent metal cation cofactor.